ecYeastGEM_LpH (SysBioChalmers/workshops): Endocytosis
Organism: Saccharomyces cerevisiae S288C
24 reactions and 2 genes.

1. PI 4-P 5-kinase (1-16:0, 2-16:1), nucleus (No1)
   ATP [nucleus] + 1-phosphatidyl-1D-myo-inositol 4-phosphate (1-16:0, 2-16:1) [nucleus] + 0.00015525 prot_P38994 [cytoplasm] → ADP [nucleus] + H+ [nucleus] + 1-phosphatidyl-1D-myo-inositol 4,5-bisphosphate (1-16:0, 2-16:1) [nucleus]
   Genes: MSS4

2. PI 4-P 5-kinase (1-16:1, 2-16:1), nucleus (No1)
   ATP [nucleus] + 1-phosphatidyl-1D-myo-inositol 4-phosphate (1-16:1, 2-16:1) [nucleus] + 0.00015525 prot_P38994 [cytoplasm] → ADP [nucleus] + H+ [nucleus] + 1-phosphatidyl-1D-myo-inositol 4,5-bisphosphate (1-16:1, 2-16:1) [nucleus]
   Genes: MSS4

3. PI 4-P 5-kinase (1-18:0, 2-16:1), nucleus (No1)
   ATP [nucleus] + 1-phosphatidyl-1D-myo-inositol 4-phosphate (1-18:0, 2-16:1) [nucleus] + 0.00015525 prot_P38994 [cytoplasm] → ADP [nucleus] + H+ [nucleus] + 1-phosphatidyl-1D-myo-inositol 4,5-bisphosphate (1-18:0, 2-16:1) [nucleus]
   Genes: MSS4

4. PI 4-P 5-kinase (1-18:1, 2-16:1), nucleus (No1)
   ATP [nucleus] + 1-phosphatidyl-1D-myo-inositol 4-phosphate (1-18:1, 2-16:1) [nucleus] + 0.00015525 prot_P38994 [cytoplasm] → ADP [nucleus] + H+ [nucleus] + 1-phosphatidyl-1D-myo-inositol 4,5-bisphosphate (1-18:1, 2-16:1) [nucleus]
   Genes: MSS4

5. PI 4-P 5-kinase (1-16:0, 2-18:1), nucleus (No1)
   ATP [nucleus] + 1-phosphatidyl-1D-myo-inositol 4-phosphate (1-16:0, 2-18:1) [nucleus] + 0.00015525 prot_P38994 [cytoplasm] → ADP [nucleus] + H+ [nucleus] + 1-phosphatidyl-1D-myo-inositol 4,5-bisphosphate (1-16:0, 2-18:1) [nucleus]
   Genes: MSS4

6. PI 4-P 5-kinase (1-16:1, 2-18:1), nucleus (No1)
   ATP [nucleus] + 1-phosphatidyl-1D-myo-inositol 4-phosphate (1-16:1, 2-18:1) [nucleus] + 0.00015525 prot_P38994 [cytoplasm] → ADP [nucleus] + H+ [nucleus] + 1-phosphatidyl-1D-myo-inositol 4,5-bisphosphate (1-16:1, 2-18:1) [nucleus]
   Genes: MSS4

7. PI 4-P 5-kinase (1-18:0, 2-18:1), nucleus (No1)
   ATP [nucleus] + 1-phosphatidyl-1D-myo-inositol 4-phosphate (1-18:0, 2-18:1) [nucleus] + 0.00015525 prot_P38994 [cytoplasm] → ADP [nucleus] + H+ [nucleus] + 1-phosphatidyl-1D-myo-inositol 4,5-bisphosphate (1-18:0, 2-18:1) [nucleus]
   Genes: MSS4

8. PI 4-P 5-kinase (1-18:1, 2-18:1), nucleus (No1)
   ATP [nucleus] + 1-phosphatidyl-1D-myo-inositol 4-phosphate (1-18:1, 2-18:1) [nucleus] + 0.00015525 prot_P38994 [cytoplasm] → ADP [nucleus] + H+ [nucleus] + 1-phosphatidyl-1D-myo-inositol 4,5-bisphosphate (1-18:1, 2-18:1) [nucleus]
   Genes: MSS4

9. PI 4-P 5-kinase (1-16:0, 2-16:1), cell envelope (No1)
   ATP [cell envelope] + 1-phosphatidyl-1D-myo-inositol 4-phosphate (1-16:0, 2-16:1) [cell envelope] + 0.00015525 prot_P38994 [cytoplasm] → H+ [cell envelope] + ADP [cell envelope] + 1-phosphatidyl-1D-myo-inositol 4,5-bisphosphate (1-16:0, 2-16:1) [cell envelope]
   Genes: MSS4

10. PI 4-P 5-kinase (1-16:1, 2-16:1), cell envelope (No1)
   ATP [cell envelope] + 1-phosphatidyl-1D-myo-inositol 4-phosphate (1-16:1, 2-16:1) [cell envelope] + 0.00015525 prot_P38994 [cytoplasm] → H+ [cell envelope] + ADP [cell envelope] + 1-phosphatidyl-1D-myo-inositol 4,5-bisphosphate (1-16:1, 2-16:1) [cell envelope]
   Genes: MSS4

11. PI 4-P 5-kinase (1-18:0, 2-16:1), cell envelope (No1)
   ATP [cell envelope] + 1-phosphatidyl-1D-myo-inositol 4-phosphate (1-18:0, 2-16:1) [cell envelope] + 0.00015525 prot_P38994 [cytoplasm] → H+ [cell envelope] + ADP [cell envelope] + 1-phosphatidyl-1D-myo-inositol 4,5-bisphosphate (1-18:0, 2-16:1) [cell envelope]
   Genes: MSS4

12. PI 4-P 5-kinase (1-18:1, 2-16:1), cell envelope (No1)
   ATP [cell envelope] + 1-phosphatidyl-1D-myo-inositol 4-phosphate (1-18:1, 2-16:1) [cell envelope] + 0.00015525 prot_P38994 [cytoplasm] → H+ [cell envelope] + ADP [cell envelope] + 1-phosphatidyl-1D-myo-inositol 4,5-bisphosphate (1-18:1, 2-16:1) [cell envelope]
   Genes: MSS4

13. PI 4-P 5-kinase (1-16:0, 2-18:1), cell envelope (No1)
   ATP [cell envelope] + 1-phosphatidyl-1D-myo-inositol 4-phosphate (1-16:0, 2-18:1) [cell envelope] + 0.00015525 prot_P38994 [cytoplasm] → H+ [cell envelope] + ADP [cell envelope] + 1-phosphatidyl-1D-myo-inositol 4,5-bisphosphate (1-16:0, 2-18:1) [cell envelope]
   Genes: MSS4

14. PI 4-P 5-kinase (1-16:1, 2-18:1), cell envelope (No1)
   ATP [cell envelope] + 1-phosphatidyl-1D-myo-inositol 4-phosphate (1-16:1, 2-18:1) [cell envelope] + 0.00015525 prot_P38994 [cytoplasm] → H+ [cell envelope] + ADP [cell envelope] + 1-phosphatidyl-1D-myo-inositol 4,5-bisphosphate (1-16:1, 2-18:1) [cell envelope]
   Genes: MSS4

15. PI 4-P 5-kinase (1-18:0, 2-18:1), cell envelope (No1)
   ATP [cell envelope] + 1-phosphatidyl-1D-myo-inositol 4-phosphate (1-18:0, 2-18:1) [cell envelope] + 0.00015525 prot_P38994 [cytoplasm] → H+ [cell envelope] + ADP [cell envelope] + 1-phosphatidyl-1D-myo-inositol 4,5-bisphosphate (1-18:0, 2-18:1) [cell envelope]
   Genes: MSS4

16. PI 4-P 5-kinase (1-18:1, 2-18:1), cell envelope (No1)
   ATP [cell envelope] + 1-phosphatidyl-1D-myo-inositol 4-phosphate (1-18:1, 2-18:1) [cell envelope] + 0.00015525 prot_P38994 [cytoplasm] → H+ [cell envelope] + ADP [cell envelope] + 1-phosphatidyl-1D-myo-inositol 4,5-bisphosphate (1-18:1, 2-18:1) [cell envelope]
   Genes: MSS4

17. PC phospholipase D (1-16:0, 2-16:1), cell envelope (No1)
   phosphatidylcholine (1-16:0, 2-16:1) [cell envelope] + H2O [cell envelope] + 0.00029869 prot_P36126 [cytoplasm] → choline [cell envelope] + H+ [cell envelope] + phosphatidate (1-16:0, 2-16:1) [cell envelope]
   Genes: SPO14

18. PC phospholipase D (1-16:1, 2-16:1), cell envelope (No1)
   H2O [cell envelope] + phosphatidylcholine (1-16:1, 2-16:1) [cell envelope] + 0.00029869 prot_P36126 [cytoplasm] → choline [cell envelope] + H+ [cell envelope] + phosphatidate (1-16:1, 2-16:1) [cell envelope]
   Genes: SPO14

19. PC phospholipase D (1-18:0, 2-16:1), cell envelope (No1)
   H2O [cell envelope] + phosphatidylcholine (1-18:0, 2-16:1) [cell envelope] + 0.00029869 prot_P36126 [cytoplasm] → choline [cell envelope] + H+ [cell envelope] + phosphatidate (1-18:0, 2-16:1) [cell envelope]
   Genes: SPO14

20. PC phospholipase D (1-18:1, 2-16:1), cell envelope (No1)
   H2O [cell envelope] + phosphatidylcholine (1-18:1, 2-16:1) [cell envelope] + 0.00029869 prot_P36126 [cytoplasm] → choline [cell envelope] + H+ [cell envelope] + phosphatidate (1-18:1, 2-16:1) [cell envelope]
   Genes: SPO14

21. PC phospholipase D (1-16:0, 2-18:1), cell envelope (No1)
   H2O [cell envelope] + phosphatidylcholine (1-16:0, 2-18:1) [cell envelope] + 0.00029869 prot_P36126 [cytoplasm] → choline [cell envelope] + H+ [cell envelope] + phosphatidate (1-16:0, 2-18:1) [cell envelope]
   Genes: SPO14

22. PC phospholipase D (1-16:1, 2-18:1), cell envelope (No1)
   H2O [cell envelope] + phosphatidylcholine (1-16:1, 2-18:1) [cell envelope] + 0.00029869 prot_P36126 [cytoplasm] → choline [cell envelope] + H+ [cell envelope] + phosphatidate (1-16:1, 2-18:1) [cell envelope]
   Genes: SPO14

23. PC phospholipase D (1-18:0, 2-18:1), cell envelope (No1)
   H2O [cell envelope] + phosphatidylcholine (1-18:0, 2-18:1) [cell envelope] + 0.00029869 prot_P36126 [cytoplasm] → choline [cell envelope] + H+ [cell envelope] + phosphatidate (1-18:0, 2-18:1) [cell envelope]
   Genes: SPO14

24. PC phospholipase D (1-18:1, 2-18:1), cell envelope (No1)
   H2O [cell envelope] + phosphatidylcholine (1-18:1, 2-18:1) [cell envelope] + 0.00029869 prot_P36126 [cytoplasm] → choline [cell envelope] + H+ [cell envelope] + phosphatidate (1-18:1, 2-18:1) [cell envelope]
   Genes: SPO14

Genes: MSS4, SPO14